A KEGG organism pathway
Organism: Haemophilus aegyptius (Prokaryotes > Bacteria > other Gammaproteobacteria > Haemophilus)
The steps and any description are KEGG's general ones. This genome's genes are matched to them by orthology.

Reaction sequence 1
1) Pyruvate => (S)-2-Acetolactate. (S)-2-Acetolactate + CO2 <=> 2 Pyruvate (R00226, EC 2.2.1.6). Catalysed by acetolactate synthase I/II/III large subunit: ilvG (NCTC8502_00320), ilvI (NCTC8502_01413); acetolactate synthase I/III small subunit: ilvH (NCTC8502_01414).
2) (S)-2-Acetolactate <=> 3-Hydroxy-3-methyl-2-oxobutanoic acid (R05071, EC 1.1.1.86). Catalysed by ketol-acid reductoisomerase: ilvC (NCTC8502_00522).
3) 3-Hydroxy-3-methyl-2-oxobutanoic acid => (R)-2,3-Dihydroxy-3-methylbutanoate. (R)-2,3-Dihydroxy-3-methylbutanoate + NADP+ <=> 3-Hydroxy-3-methyl-2-oxobutanoic acid + NADPH + H+ (R04440, EC 1.1.1.86). Catalysed by ketol-acid reductoisomerase: ilvC.
Alternative to steps 2-3: (S)-2-Acetolactate => (R)-2,3-Dihydroxy-3-methylbutanoate. (R)-2,3-Dihydroxy-3-methylbutanoate + NADP+ <=> (S)-2-Acetolactate + NADPH + H+ (R04439, EC 1.1.1.86). Catalysed by ketol-acid reductoisomerase: ilvC.
4) (R)-2,3-Dihydroxy-3-methylbutanoate => 3-Methyl-2-oxobutanoic acid. (R)-2,3-Dihydroxy-3-methylbutanoate <=> 3-Methyl-2-oxobutanoic acid + H2O (R04441, EC 4.2.1.9). Catalysed by dihydroxy-acid dehydratase: ilvD (NCTC8502_00319).
5) 3-Methyl-2-oxobutanoic acid <=> L-Valine. L-Valine + 2-Oxoglutarate <=> 3-Methyl-2-oxobutanoic acid + L-Glutamate (R01214, EC 2.6.1.42). Catalysed by branched-chain amino acid aminotransferase: ilvE (NCTC8502_01319).
6) New starting compound: 2-Oxobutanoate => (S)-2-Aceto-2-hydroxybutanoate. Pyruvate + 2-Oxobutanoate <=> (S)-2-Aceto-2-hydroxybutanoate + CO2 (R08648, EC 2.2.1.6). Catalysed by acetolactate synthase I/II/III large subunit: ilvG, ilvI; acetolactate synthase I/III small subunit: ilvH.
7) (S)-2-Aceto-2-hydroxybutanoate <=> (R)-3-Hydroxy-3-methyl-2-oxopentanoate (R05069, EC 1.1.1.86). Catalysed by ketol-acid reductoisomerase: ilvC.
8) (R)-3-Hydroxy-3-methyl-2-oxopentanoate => (R)-2,3-Dihydroxy-3-methylpentanoate. (R)-2,3-Dihydroxy-3-methylpentanoate + NADP+ <=> (R)-3-Hydroxy-3-methyl-2-oxopentanoate + NADPH + H+ (R05068, EC 1.1.1.86). Catalysed by ketol-acid reductoisomerase: ilvC.
9) (R)-2,3-Dihydroxy-3-methylpentanoate => (S)-3-Methyl-2-oxopentanoic acid. (R)-2,3-Dihydroxy-3-methylpentanoate <=> (S)-3-Methyl-2-oxopentanoic acid + H2O (R05070, EC 4.2.1.9). Catalysed by dihydroxy-acid dehydratase: ilvD.
10) (S)-3-Methyl-2-oxopentanoic acid <=> L-Isoleucine. L-Isoleucine + 2-Oxoglutarate <=> (S)-3-Methyl-2-oxopentanoic acid + L-Glutamate (R02199, EC 2.6.1.42). Catalysed by branched-chain amino acid aminotransferase: ilvE.

Reaction sequence 2 (genes listed for only part of it)
1) L-Aspartate => 4-Phospho-L-aspartate. ATP + L-Aspartate <=> ADP + 4-Phospho-L-aspartate (R00480, EC 2.7.2.4). Catalysed by bifunctional aspartokinase / homoserine dehydrogenase 1: thrA (NCTC8502_02020).
2) 4-Phospho-L-aspartate => L-Aspartate 4-semialdehyde. L-Aspartate 4-semialdehyde + Orthophosphate + NADP+ <=> 4-Phospho-L-aspartate + NADPH + H+ (R02291, EC 1.2.1.11). Catalysed by aspartate-semialdehyde dehydrogenase: asd (NCTC8502_00455).
3) L-Aspartate 4-semialdehyde => L-Homoserine. L-Homoserine + NAD+ <=> L-Aspartate 4-semialdehyde + NADH + H+ (R01773, EC 1.1.1.3). Catalysed by bifunctional aspartokinase / homoserine dehydrogenase 1: thrA. Alternatively: L-Homoserine + NADP+ <=> L-Aspartate 4-semialdehyde + NADPH + H+ (R01775, EC 1.1.1.3). Catalysed by bifunctional aspartokinase / homoserine dehydrogenase 1: thrA.
4) L-Homoserine => O-Succinyl-L-homoserine. Succinyl-CoA + L-Homoserine <=> CoA + O-Succinyl-L-homoserine (R01777, EC 2.3.1.46). Catalysed by homoserine O-acetyltransferase/O-succinyltransferase: metX (NCTC8502_01772).
5) O-Succinyl-L-homoserine => L-Cystathionine. O-Succinyl-L-homoserine + L-Cysteine <=> L-Cystathionine + Succinate (R03260, EC 2.5.1.48). Catalysed by cystathionine gamma-synthase: metB (NCTC8502_02013).
6) From the product of step 3: L-Homoserine => O-Phospho-L-homoserine. ATP + L-Homoserine <=> ADP + O-Phospho-L-homoserine (R01771, EC 2.7.1.39). Catalysed by homoserine kinase: thrB (NCTC8502_02019).
7) O-Phospho-L-homoserine => L-Cystathionine. Reaction R13363. No gene is listed for this step.
8) L-Cystathionine => L-Homocysteine. L-Cystathionine + H2O <=> L-Homocysteine + Ammonia + Pyruvate (R01286, EC 4.4.1.13). Catalysed by cysteine-S-conjugate beta-lyase: metC (NCTC8502_01116).
9) L-Homocysteine => L-Methionine. 5-Methyltetrahydropteroyltri-L-glutamate + L-Homocysteine <=> Tetrahydropteroyltri-L-glutamate + L-Methionine (R04405, EC 2.1.1.14). Catalysed by 5-methyltetrahydropteroyltriglutamate--homocysteine methyltransferase: metE (NCTC8502_01886).

Reaction sequence 3
1) 5-Phospho-alpha-D-ribose 1-diphosphate => 1-(5-Phospho-D-ribosyl)-ATP. 1-(5-Phospho-D-ribosyl)-ATP + Diphosphate <=> ATP + 5-Phospho-alpha-D-ribose 1-diphosphate (R01071, EC 2.4.2.17). Catalysed by ATP phosphoribosyltransferase: hisG (NCTC8502_00666).
2) 1-(5-Phospho-D-ribosyl)-ATP => Phosphoribosyl-AMP. 1-(5-Phospho-D-ribosyl)-ATP + H2O <=> Phosphoribosyl-AMP + Diphosphate (R04035, EC 3.6.1.31). Catalysed by phosphoribosyl-AMP cyclohydrolase / phosphoribosyl-ATP pyrophosphohydrolase: hisE (NCTC8502_00659).
3) Phosphoribosyl-AMP => 5-(5-Phospho-D-ribosylaminoformimino)-1-(5-phosphoribosyl)-imidazole-4-carboxamide. Phosphoribosyl-AMP + H2O <=> 5-(5-Phospho-D-ribosylaminoformimino)-1-(5-phosphoribosyl)-imidazole-4-carboxamide (R04037, EC 3.5.4.19). Catalysed by phosphoribosyl-AMP cyclohydrolase / phosphoribosyl-ATP pyrophosphohydrolase: hisE.
4) 5-(5-Phospho-D-ribosylaminoformimino)-1-(5-phosphoribosyl)-imidazole-4-carboxamide <=> N-(5'-Phospho-D-1'-ribulosylformimino)-5-amino-1-(5''-phospho-D-ribosyl)-4-imidazolecarboxamide (R04640, EC 5.3.1.16). Catalysed by phosphoribosylformimino-5-aminoimidazole carboxamide ribotide isomerase: hisA (NCTC8502_00661).
5) N-(5'-Phospho-D-1'-ribulosylformimino)-5-amino-1-(5''-phospho-D-ribosyl)-4-imidazolecarboxamide => D-erythro-1-(Imidazol-4-yl)glycerol 3-phosphate. N-(5'-Phospho-D-1'-ribulosylformimino)-5-amino-1-(5''-phospho-D-ribosyl)-4-imidazolecarboxamide + L-Glutamine <=> D-erythro-1-(Imidazol-4-yl)glycerol 3-phosphate + 1-(5'-Phosphoribosyl)-5-amino-4-imidazolecarboxamide + L-Glutamate (R04558, EC 4.3.2.10). Catalysed by imidazole glycerol-phosphate synthase subunit HisF: hisF (NCTC8502_00660); imidazole glycerol-phosphate synthase subunit HisH: hisH (NCTC8502_00662).
6) D-erythro-1-(Imidazol-4-yl)glycerol 3-phosphate => 3-(Imidazol-4-yl)-2-oxopropyl phosphate. D-erythro-1-(Imidazol-4-yl)glycerol 3-phosphate <=> 3-(Imidazol-4-yl)-2-oxopropyl phosphate + H2O (R03457, EC 4.2.1.19). Catalysed by imidazoleglycerol-phosphate dehydratase / histidinol-phosphatase: hisB (NCTC8502_00663).
7) 3-(Imidazol-4-yl)-2-oxopropyl phosphate => L-Histidinol phosphate. L-Histidinol phosphate + 2-Oxoglutarate <=> 3-(Imidazol-4-yl)-2-oxopropyl phosphate + L-Glutamate (R03243, EC 2.6.1.9). Catalysed by histidinol-phosphate aminotransferase: hisC (NCTC8502_00664), hisC2 (NCTC8502_01294).
8) L-Histidinol phosphate => L-Histidinol. L-Histidinol phosphate + H2O <=> L-Histidinol + Orthophosphate (R03013, EC 3.1.3.15). Catalysed by imidazoleglycerol-phosphate dehydratase / histidinol-phosphatase: hisB.
9) L-Histidinol => L-Histidinal. L-Histidinol + NAD+ <=> L-Histidinal + NADH + H+ (R03012, EC 1.1.1.23). Catalysed by histidinol dehydrogenase: hisD (NCTC8502_00665).
10) L-Histidinal => L-Histidine. L-Histidinal + H2O + NAD+ <=> L-Histidine + NADH + H+ (R01163, EC 1.1.1.23). Catalysed by histidinol dehydrogenase: hisD.

Reaction sequence 4
1) Phosphoenolpyruvate + D-Erythrose 4-phosphate => 2-Dehydro-3-deoxy-D-arabino-heptonate 7-phosphate. Phosphoenolpyruvate + D-Erythrose 4-phosphate + H2O <=> 2-Dehydro-3-deoxy-D-arabino-heptonate 7-phosphate + Orthophosphate (R01826, EC 2.5.1.54). Catalysed by 3-deoxy-7-phosphoheptulonate synthase: aroG (NCTC8502_01533).
2) 2-Dehydro-3-deoxy-D-arabino-heptonate 7-phosphate => 3-Dehydroquinate. 2-Dehydro-3-deoxy-D-arabino-heptonate 7-phosphate <=> 3-Dehydroquinate + Orthophosphate (R03083, EC 4.2.3.4). Catalysed by 3-dehydroquinate synthase: aroB (NCTC8502_01031).
3) 3-Dehydroquinate => 3-Dehydroshikimate. 3-Dehydroquinate <=> 3-Dehydroshikimate + H2O (R03084, EC 4.2.1.10). Catalysed by 3-dehydroquinate dehydratase II: aroQ (NCTC8502_00025).
4) 3-Dehydroshikimate => Shikimate. Shikimate + NADP+ <=> 3-Dehydroshikimate + NADPH + H+ (R02413, EC 1.1.1.25). Catalysed by shikimate dehydrogenase: aroE (NCTC8502_00443).
5) Shikimate => Shikimate 3-phosphate. ATP + Shikimate <=> ADP + Shikimate 3-phosphate (R02412, EC 2.7.1.71). Catalysed by shikimate kinase: aroK (NCTC8502_01032).
6) Shikimate 3-phosphate => 5-O-(1-Carboxyvinyl)-3-phosphoshikimate. Phosphoenolpyruvate + Shikimate 3-phosphate <=> Orthophosphate + 5-O-(1-Carboxyvinyl)-3-phosphoshikimate (R03460, EC 2.5.1.19). Catalysed by 3-phosphoshikimate 1-carboxyvinyltransferase: aroA (NCTC8502_01408).
7) 5-O-(1-Carboxyvinyl)-3-phosphoshikimate => Chorismate. 5-O-(1-Carboxyvinyl)-3-phosphoshikimate <=> Chorismate + Orthophosphate (R01714, EC 4.2.3.5). Catalysed by chorismate synthase: aroC (NCTC8502_01043).

Reaction sequence 5
1) Chorismate => Anthranilate. Chorismate + Ammonia <=> Anthranilate + Pyruvate + H2O (R00985, EC 4.1.3.27). Catalysed by anthranilate synthase component I: trpE (NCTC8502_01612); anthranilate synthase component II: trpG_2 (NCTC8502_01613). Alternatively: Chorismate + L-Glutamine <=> Anthranilate + Pyruvate + L-Glutamate (R00986, EC 4.1.3.27). Catalysed by anthranilate synthase component I: trpE; anthranilate synthase component II: trpG_2.
2) Anthranilate => N-(5-Phospho-D-ribosyl)anthranilate. N-(5-Phospho-D-ribosyl)anthranilate + Diphosphate <=> Anthranilate + 5-Phospho-alpha-D-ribose 1-diphosphate (R01073, EC 2.4.2.18). Catalysed by anthranilate phosphoribosyltransferase: trpD (NCTC8502_01615).
3) N-(5-Phospho-D-ribosyl)anthranilate <=> 1-(2-Carboxyphenylamino)-1-deoxy-D-ribulose 5-phosphate (R03509, EC 5.3.1.24). Catalysed by indole-3-glycerol phosphate synthase / phosphoribosylanthranilate isomerase: trpC (NCTC8502_01616).
4) 1-(2-Carboxyphenylamino)-1-deoxy-D-ribulose 5-phosphate => Indoleglycerol phosphate. 1-(2-Carboxyphenylamino)-1-deoxy-D-ribulose 5-phosphate <=> Indoleglycerol phosphate + CO2 + H2O (R03508, EC 4.1.1.48). Catalysed by indole-3-glycerol phosphate synthase / phosphoribosylanthranilate isomerase: trpC.
5) Indoleglycerol phosphate => L-Tryptophan. L-Serine + Indoleglycerol phosphate <=> L-Tryptophan + D-Glyceraldehyde 3-phosphate + H2O (R02722, EC 4.2.1.20). Catalysed by tryptophan synthase alpha chain: trpA (NCTC8502_01638); tryptophan synthase beta chain: trpB (NCTC8502_01637).

Reaction sequence 6
1) Glycerone phosphate <=> D-Glyceraldehyde 3-phosphate. D-Glyceraldehyde 3-phosphate <=> Glycerone phosphate (R01015, EC 5.3.1.1). Catalysed by triosephosphate isomerase (TIM): tpiA (NCTC8502_00526).
2) D-Glyceraldehyde 3-phosphate <=> 3-Phospho-D-glyceroyl phosphate. D-Glyceraldehyde 3-phosphate + Orthophosphate + NAD+ <=> 3-Phospho-D-glyceroyl phosphate + NADH + H+ (R01061, EC 1.2.1.12). Catalysed by glyceraldehyde 3-phosphate dehydrogenase (phosphorylating): gapA (NCTC8502_01932).
3) 3-Phospho-D-glyceroyl phosphate <=> 3-Phospho-D-glycerate. ATP + 3-Phospho-D-glycerate <=> ADP + 3-Phospho-D-glyceroyl phosphate (R01512, EC 2.7.2.3). Catalysed by phosphoglycerate kinase: pgk (NCTC8502_00614).
4) 3-Phospho-D-glycerate <=> 2-Phospho-D-glycerate. 2-Phospho-D-glycerate <=> 3-Phospho-D-glycerate (R01518, EC 5.4.2.11). Catalysed by 2,3-bisphosphoglycerate-dependent phosphoglycerate mutase: gpmA (NCTC8502_00299).
5) 2-Phospho-D-glycerate <=> Phosphoenolpyruvate. 2-Phospho-D-glycerate <=> Phosphoenolpyruvate + H2O (R00658, EC 4.2.1.11). Catalysed by enolase 1/2/3: eno (NCTC8502_00063).
6) Phosphoenolpyruvate => Pyruvate. ATP + Pyruvate <=> ADP + Phosphoenolpyruvate (R00200, EC 2.7.1.40). Catalysed by pyruvate kinase: pykA (NCTC8502_01424).

Reaction sequence 7
1) D-Fructose 6-phosphate + D-Glyceraldehyde 3-phosphate <=> D-Erythrose 4-phosphate + D-Xylulose 5-phosphate (R01067, EC 2.2.1.1). Catalysed by transketolase: tktA (NCTC8502_02049).
2) D-Erythrose 4-phosphate + D-Fructose 6-phosphate <=> Sedoheptulose 7-phosphate + D-Glyceraldehyde 3-phosphate. Sedoheptulose 7-phosphate + D-Glyceraldehyde 3-phosphate <=> D-Erythrose 4-phosphate + D-Fructose 6-phosphate (R08575, EC 2.2.1.2). Catalysed by transaldolase: talB (NCTC8502_01251).
3) Sedoheptulose 7-phosphate + D-Glyceraldehyde 3-phosphate <=> D-Ribose 5-phosphate + D-Xylulose 5-phosphate (R01641, EC 2.2.1.1). Catalysed by transketolase: tktA.
4) D-Xylulose 5-phosphate <=> D-Ribulose 5-phosphate. D-Ribulose 5-phosphate <=> D-Xylulose 5-phosphate (R01529, EC 5.1.3.1). Catalysed by ribulose-phosphate 3-epimerase: rpe (NCTC8502_00572).
5) D-Ribulose 5-phosphate <=> D-Ribose 5-phosphate. D-Ribose 5-phosphate <=> D-Ribulose 5-phosphate (R01056, EC 5.3.1.6). Catalysed by ribose 5-phosphate isomerase A: rpiA (NCTC8502_00671).

Reaction sequence 8
1) 3-Phospho-D-glycerate <=> 3-Phosphonooxypyruvate. 3-Phospho-D-glycerate + NAD+ <=> 3-Phosphonooxypyruvate + NADH + H+ (R01513, EC 1.1.1.95). Catalysed by D-3-phosphoglycerate dehydrogenase / 2-oxoglutarate reductase: serA (NCTC8502_00670).
2) 3-Phosphonooxypyruvate <=> O-Phospho-L-serine. O-Phospho-L-serine + 2-Oxoglutarate <=> 3-Phosphonooxypyruvate + L-Glutamate (R04173, EC 2.6.1.52). Catalysed by phosphoserine aminotransferase: serC (NCTC8502_01295).
3) O-Phospho-L-serine => L-Serine. O-Phospho-L-serine + H2O <=> L-Serine + Orthophosphate (R00582, EC 3.1.3.3). Catalysed by phosphoserine phosphatase: serB (NCTC8502_02048).

Reaction sequence 9
1) L-Glutamate => L-Glutamyl 5-phosphate. ATP + L-Glutamate <=> ADP + L-Glutamyl 5-phosphate (R00239, EC 2.7.2.11). Catalysed by glutamate 5-kinase: proB (NCTC8502_00101).
2) L-Glutamyl 5-phosphate => L-Glutamate 5-semialdehyde. L-Glutamate 5-semialdehyde + Orthophosphate + NADP+ <=> L-Glutamyl 5-phosphate + NADPH + H+ (R03313, EC 1.2.1.41). Catalysed by glutamate-5-semialdehyde dehydrogenase: proA (NCTC8502_01798).
3) L-Glutamate 5-semialdehyde => (S)-1-Pyrroline-5-carboxylate. L-Glutamate 5-semialdehyde <=> (S)-1-Pyrroline-5-carboxylate + H2O (R03314). Non-enzymatic.
4) (S)-1-Pyrroline-5-carboxylate => L-Proline. L-Proline + NADP+ <=> (S)-1-Pyrroline-5-carboxylate + NADPH + H+ (R01251, EC 1.5.1.2). Catalysed by pyrroline-5-carboxylate reductase: proC (NCTC8502_00915).

Reaction sequence 10
1) Carbamoyl phosphate + L-Ornithine => L-Citrulline. Carbamoyl phosphate + L-Ornithine <=> Orthophosphate + L-Citrulline (R01398, EC 2.1.3.3). Catalysed by ornithine carbamoyltransferase: arcB_1 (NCTC8502_00433).
2) L-Citrulline + L-Aspartate => N-(L-Arginino)succinate. ATP + L-Citrulline + L-Aspartate <=> AMP + Diphosphate + N-(L-Arginino)succinate (R01954, EC 6.3.4.5). Catalysed by argininosuccinate synthase: argG (NCTC8502_01908).
3) N-(L-Arginino)succinate => L-Arginine + Fumarate. N-(L-Arginino)succinate <=> Fumarate + L-Arginine (R01086, EC 4.3.2.1). Catalysed by argininosuccinate lyase: argH (NCTC8502_00192).

Reaction sequence 11
1) L-Serine => O-Acetyl-L-serine. L-Serine + Acetyl-CoA <=> O-Acetyl-L-serine + CoA (R00586, EC 2.3.1.30). Catalysed by serine O-acetyltransferase: cysE (NCTC8502_00360).
2) O-Acetyl-L-serine + Hydrogen sulfide => L-Cysteine. O-Acetyl-L-serine + Hydrogen sulfide <=> L-Cysteine + Acetate (R00897, EC 2.5.1.47). Catalysed by cysteine synthase: cysK (NCTC8502_01237).

Reaction sequence 12 (genes listed for only part of it)
1) L-Aspartate => 4-Phospho-L-aspartate. Reaction R00480 (thrA), as in step 1 of reaction sequence 2.
2) 4-Phospho-L-aspartate => L-Aspartate 4-semialdehyde. Reaction R02291 (asd), as in step 2 of reaction sequence 2.
3) L-Aspartate 4-semialdehyde => (2S,4S)-4-Hydroxy-2,3,4,5-tetrahydrodipicolinate. L-Aspartate 4-semialdehyde + Pyruvate <=> (2S,4S)-4-Hydroxy-2,3,4,5-tetrahydrodipicolinate + H2O (R10147, EC 4.3.3.7). Catalysed by 4-hydroxy-tetrahydrodipicolinate synthase: dapA (NCTC8502_00971).
4) (2S,4S)-4-Hydroxy-2,3,4,5-tetrahydrodipicolinate => 2,3,4,5-Tetrahydrodipicolinate. 2,3,4,5-Tetrahydrodipicolinate + NAD+ + H2O <=> (2S,4S)-4-Hydroxy-2,3,4,5-tetrahydrodipicolinate + NADH + H+ (R04198, EC 1.17.1.8). Catalysed by 4-hydroxy-tetrahydrodipicolinate reductase: dapB (NCTC8502_01702). Alternatively: 2,3,4,5-Tetrahydrodipicolinate + NADP+ + H2O <=> (2S,4S)-4-Hydroxy-2,3,4,5-tetrahydrodipicolinate + NADPH + H+ (R04199, EC 1.17.1.8). Catalysed by 4-hydroxy-tetrahydrodipicolinate reductase: dapB.
5) 2,3,4,5-Tetrahydrodipicolinate => N-Succinyl-2-L-amino-6-oxoheptanedioate. Succinyl-CoA + 2,3,4,5-Tetrahydrodipicolinate + H2O <=> CoA + N-Succinyl-2-L-amino-6-oxoheptanedioate (R04365, EC 2.3.1.117). Catalysed by 2,3,4,5-tetrahydropyridine-2,6-dicarboxylate N-succinyltransferase: dapD (NCTC8502_01358).
6) N-Succinyl-2-L-amino-6-oxoheptanedioate => N-Succinyl-LL-2,6-diaminoheptanedioate. Reaction R04475. No gene is listed for this step.
7) N-Succinyl-LL-2,6-diaminoheptanedioate => LL-2,6-Diaminoheptanedioate. N-Succinyl-LL-2,6-diaminoheptanedioate + H2O <=> Succinate + LL-2,6-Diaminoheptanedioate (R02734, EC 3.5.1.18). Catalysed by succinyl-diaminopimelate desuccinylase: dapE (NCTC8502_02035).
8) LL-2,6-Diaminoheptanedioate <=> meso-2,6-Diaminoheptanedioate (R02735, EC 5.1.1.7). Catalysed by diaminopimelate epimerase: dapF (NCTC8502_00308).
9) meso-2,6-Diaminoheptanedioate => L-Lysine. meso-2,6-Diaminoheptanedioate <=> L-Lysine + CO2 (R00451, EC 4.1.1.20). Catalysed by diaminopimelate decarboxylase: lysA (NCTC8502_00331).

Reaction sequence 13
1) Chorismate <=> Prephenate (R01715, EC 5.4.99.5). Catalysed by chorismate mutase / prephenate dehydratase: pheA (NCTC8502_01269); chorismate mutase / prephenate dehydrogenase: tyrA (NCTC8502_01719).
2) Prephenate => Phenylpyruvate. Prephenate <=> Phenylpyruvate + H2O + CO2 (R01373, EC 4.2.1.51). Catalysed by chorismate mutase / prephenate dehydratase: pheA.
3) Phenylpyruvate => L-Phenylalanine. L-Phenylalanine + 2-Oxoglutarate <=> Phenylpyruvate + L-Glutamate (R00694, EC 2.6.1.1, 2.6.1.9). Catalysed by aspartate aminotransferase: aspC (NCTC8502_01377); histidinol-phosphate aminotransferase: hisC, hisC2.

Reaction sequence 14
1) Chorismate => Prephenate. Reaction R01715 (pheA, tyrA), as in step 1 of reaction sequence 13.
2) Prephenate => 3-(4-Hydroxyphenyl)pyruvate. Prephenate + NAD+ <=> 3-(4-Hydroxyphenyl)pyruvate + CO2 + NADH + H+ (R01728, EC 1.3.1.12). Catalysed by chorismate mutase / prephenate dehydrogenase: tyrA.
3) 3-(4-Hydroxyphenyl)pyruvate => L-Tyrosine. L-Tyrosine + 2-Oxoglutarate <=> 3-(4-Hydroxyphenyl)pyruvate + L-Glutamate (R00734, EC 2.6.1.1, 2.6.1.9). Catalysed by aspartate aminotransferase: aspC; histidinol-phosphate aminotransferase: hisC, hisC2.

Reaction sequence 15 (genes listed for only part of it)
1) Pyruvate => (R)-2-Methylmalate. Reaction R07399. No gene is listed for this step.
2) (R)-2-Methylmalate => 2-Methylmaleate. (R)-2-Methylmalate <=> 2-Methylmaleate + H2O (R03896, EC 4.2.1.35). Catalysed by 3-isopropylmalate/(R)-2-methylmalate dehydratase large subunit: leuC (NCTC8502_00006); 3-isopropylmalate/(R)-2-methylmalate dehydratase small subunit: leuD1 (NCTC8502_00005).
3) 2-Methylmaleate => D-erythro-3-Methylmalate. 2-Methylmaleate + H2O <=> D-erythro-3-Methylmalate (R03898, EC 4.2.1.35). Catalysed by 3-isopropylmalate/(R)-2-methylmalate dehydratase large subunit: leuC; 3-isopropylmalate/(R)-2-methylmalate dehydratase small subunit: leuD1.
4) D-erythro-3-Methylmalate => 2-Oxobutanoate. 2-Oxobutanoate + CO2 + NADH + H+ <=> D-erythro-3-Methylmalate + NAD+ (R00994, EC 1.1.1.85). Catalysed by 3-isopropylmalate dehydrogenase: leuB (NCTC8502_00007).

Reaction sequence 16 (genes listed for only part of it)
1) L-Methionine => S-Adenosyl-L-methionine. Orthophosphate + Diphosphate + S-Adenosyl-L-methionine <=> ATP + L-Methionine + H2O (R00177, EC 2.5.1.6). Catalysed by S-adenosylmethionine synthetase: metK (NCTC8502_01300).
2) S-Adenosyl-L-methionine => S-Adenosyl-L-homocysteine. Reaction R10404. No gene is listed for this step.
3) S-Adenosyl-L-homocysteine => S-Ribosyl-L-homocysteine. S-Adenosyl-L-homocysteine + H2O <=> S-Ribosyl-L-homocysteine + Adenine (R00194, EC 3.2.2.9). Catalysed by adenosylhomocysteine nucleosidase: mtnN (NCTC8502_01343).
4) S-Ribosyl-L-homocysteine => L-Homocysteine. S-Ribosyl-L-homocysteine <=> (S)-4,5-Dihydroxypentane-2,3-dione + L-Homocysteine (R01291, EC 4.4.1.21). Catalysed by S-ribosylhomocysteine lyase: luxS (NCTC8502_00643).
5) L-Homocysteine => L-Cystathionine. Reaction R10305. No gene is listed for this step.
6) L-Cystathionine => L-Cysteine. Reaction R01001. No gene is listed for this step.

Reaction sequence 17 (genes listed for only part of it)
1) D-Ribulose 5-phosphate + Formaldehyde <=> D-arabino-Hex-3-ulose 6-phosphate. Reaction R05338. No gene is listed for this step.
2) D-arabino-Hex-3-ulose 6-phosphate <=> D-Fructose 6-phosphate. Reaction R05339. No gene is listed for this step.
3) D-Fructose 6-phosphate <=> D-Fructose 1,6-bisphosphate. ATP + D-Fructose 6-phosphate <=> ADP + D-Fructose 1,6-bisphosphate (R00756, EC 2.7.1.11). Catalysed by 6-phosphofructokinase 1: pfkA (NCTC8502_00012).
4) D-Fructose 1,6-bisphosphate <=> D-Glyceraldehyde 3-phosphate. D-Fructose 1,6-bisphosphate <=> Glycerone phosphate + D-Glyceraldehyde 3-phosphate (R01068, EC 4.1.2.13). Catalysed by fructose-bisphosphate aldolase, class II: fbaA (NCTC8502_00615).

Further reactions
L-Threonine => 2-Oxobutanoate. L-Threonine <=> 2-Oxobutanoate + Ammonia (R00996, EC 4.3.1.19). Catalysed by threonine dehydratase: ilvA (NCTC8502_00318).
O-Phospho-L-homoserine => L-Threonine. O-Phospho-L-homoserine + H2O <=> L-Threonine + Orthophosphate (R01466, EC 4.2.3.1). Catalysed by threonine synthase: thrC (NCTC8502_02018).
L-Arogenate => L-Phenylalanine. L-Arogenate <=> L-Phenylalanine + H2O + CO2 (R00691, EC 4.2.1.51). Catalysed by chorismate mutase / prephenate dehydratase: pheA.
D-Ribose 5-phosphate => 5-Phospho-alpha-D-ribose 1-diphosphate. ATP + D-Ribose 5-phosphate <=> AMP + 5-Phospho-alpha-D-ribose 1-diphosphate (R01049, EC 2.7.6.1). Catalysed by ribose-phosphate pyrophosphokinase: prsA (NCTC8502_01391).
L-Aspartate 4-semialdehyde => L-2,4-Diaminobutanoate. L-Glutamate + L-Aspartate 4-semialdehyde <=> 2-Oxoglutarate + L-2,4-Diaminobutanoate (R06977, EC 2.6.1.76). Catalysed by diaminobutyrate-2-oxoglutarate transaminase: dat (NCTC8502_00045).
3-Methyl-2-oxobutanoic acid => alpha-Isopropylmalate. alpha-Isopropylmalate + CoA <=> Acetyl-CoA + 3-Methyl-2-oxobutanoic acid + H2O (R01213, EC 2.3.3.13). Catalysed by 2-isopropylmalate synthase: leuA (NCTC8502_00008).
alpha-Isopropylmalate => (2R,3S)-3-Isopropylmalate. (2R,3S)-3-Isopropylmalate <=> alpha-Isopropylmalate (R10170, EC 4.2.1.33). Catalysed by 3-isopropylmalate/(R)-2-methylmalate dehydratase large subunit: leuC; 3-isopropylmalate/(R)-2-methylmalate dehydratase small subunit: leuD1.
(2R,3S)-3-Isopropylmalate => 4-Methyl-2-oxopentanoate. (2R,3S)-3-Isopropylmalate + NAD+ <=> 4-Methyl-2-oxopentanoate + CO2 + NADH + H+ (R10052, EC 1.1.1.85). Catalysed by 3-isopropylmalate dehydrogenase: leuB.
L-Aspartate <=> Oxaloacetate. L-Aspartate + 2-Oxoglutarate <=> Oxaloacetate + L-Glutamate (R00355, EC 2.6.1.1). Catalysed by aspartate aminotransferase: aspC.
L-Aspartate => L-Asparagine. ATP + L-Aspartate + Ammonia <=> AMP + Diphosphate + L-Asparagine (R00483, EC 6.3.1.1). Catalysed by aspartate--ammonia ligase: asnA (NCTC8502_00574).
L-Glutamate => L-Glutamine. ATP + L-Glutamate + Ammonia <=> ADP + Orthophosphate + L-Glutamine (R00253, EC 6.3.1.2). Catalysed by glutamine synthetase: glnA (NCTC8502_00138).
Glycine <=> L-Serine. 5,10-Methylenetetrahydrofolate + Glycine + H2O <=> Tetrahydrofolate + L-Serine (R00945, EC 2.1.2.1). Catalysed by glycine hydroxymethyltransferase: glyA (NCTC8502_00113).
L-Serine => Pyruvate. L-Serine <=> Pyruvate + Ammonia (R00220, EC 4.3.1.17, 4.3.1.19). Catalysed by L-serine dehydratase: sdaA (NCTC8502_00934); threonine dehydratase: ilvA.
2-Oxoglutarate <=> L-Glutamate. L-Alanine + 2-Oxoglutarate <=> Pyruvate + L-Glutamate (R00258, EC 2.6.1.2). Catalysed by alanine-synthesizing transaminase: NCTC8502_00936.
(S)-1-Pyrroline-5-carboxylate => L-Proline. L-Proline + NAD+ <=> (S)-1-Pyrroline-5-carboxylate + NADH + H+ (R01248, EC 1.5.1.2). Catalysed by pyrroline-5-carboxylate reductase: proC.
O-Phospho-L-serine => L-Cysteine. O-Phospho-L-serine + Hydrogen sulfide <=> L-Cysteine + Orthophosphate (R07274, EC 2.5.1.47). Catalysed by cysteine synthase: cysK.
L-Histidinol => L-Histidine. L-Histidinol + 2 NAD+ + H2O <=> L-Histidine + 2 NADH + 2 H+ (R01158, EC 1.1.1.23). Catalysed by histidinol dehydrogenase: hisD.
L-Leucine <=> 4-Methyl-2-oxopentanoate. L-Leucine + 2-Oxoglutarate <=> 4-Methyl-2-oxopentanoate + L-Glutamate (R01090, EC 2.6.1.42). Catalysed by branched-chain amino acid aminotransferase: ilvE.

Name of this pathway: Biosynthesis of amino acids - Haemophilus aegyptius
KEGG pathway haeg01230
Class: Pathway map

This map presents a modular architecture of the biosynthesis pathways of twenty amino acids, which may be viewed as consisting of the core part and its extensions. The core part is the KEGG module for conversion of three-carbon compounds from glyceraldehyde-3P to pyruvate, together with the pathways around serine and glycine. This KEGG module is the most conserved one in the KEGG MODULE database and is found in almost all the completely sequenced genomes. The extensions are the pathways containing the reaction modules RM001, RM033, RM032, and RM002 for biosynthesis of branched-chain amino acids (left) and basic amino acids (bottom), and the pathways for biosynthesis of histidine and aromatic amino acids (top right). It is interesting to note that the so-called essential amino acids that cannot be synthesized in human and other organisms generally appear in these extensions. Furthermore, the bottom extension of basic amino acids appears to be most divergent containing multiple pathways for lysine biosynthesis and multiple gene sets for arginine biosynthesis.

Modules complete in this genome
Valine/isoleucine biosynthesis, pyruvate => valine / 2-oxobutanoate => isoleucine (M00019)
Serine biosynthesis, glycerate-3P => serine (M00020)
Cysteine biosynthesis, serine => cysteine (M00021)
Shikimate pathway, phosphoenolpyruvate + erythrose-4P => chorismate (M00022)
Tryptophan biosynthesis, chorismate => tryptophan (M00023)
Histidine biosynthesis, PRPP => histidine (M00026)
Glycolysis, core module involving three-carbon compounds (M00002)
PRPP biosynthesis, ribose-5P => PRPP (M00005)
Pentose phosphate pathway, non-oxidative phase, fructose-6P => ribose-5P (M00007)
Proline biosynthesis, glutamate => proline (M00015)
Methionine biosynthesis, aspartate => homoserine => methionine (M00017)
Threonine biosynthesis, aspartate => homoserine => threonine (M00018)
Isoleucine biosynthesis, threonine => 2-oxobutanoate => isoleucine (M00570)
Leucine biosynthesis, 2-oxoisovalerate => 2-oxoisocaproate (M00432)
Arginine biosynthesis, ornithine => arginine (M00844)
